A KEGG organism pathway
Organism: Streptomyces sp. HU2014 (Prokaryotes > Bacteria > Actinomycetota > Streptomyces)
Projected from a reference pathway through KEGG orthologs, so not all of it need apply to this organism.
Only part of this genome's gene assignments is listed here.

## Reactions
D-Glucose 1-phosphate => UDP-glucose. UTP + D-Glucose 1-phosphate <=> Diphosphate + UDP-glucose (R00289, EC 2.7.7.9). Catalysed by UTP--glucose-1-phosphate uridylyltransferase: galU (M1P56_02070).

Name of this pathway: Pentose and glucuronate interconversions - Streptomyces sp. HU2014
KEGG pathway sthu00040
Class: Metabolism > Carbohydrate metabolism
